Gut microbiome atlas model msp_0337: Glyoxylate and dicarboxylate metabolism
Organism: [Eubacterium] sp. 38 16 & CAG:146 (metagenomic species pangenome msp_0337)
10 reactions.
The model file names no subsystems; reactions are grouped by the subsystem or pathway that their identifiers have in BiGG, VMH, KEGG or MetaCyc, so a group may be only a fragment of its pathway.

reaction | equation | compartment | EC | gene rule | PMID
rxn00328: 4-Hydroxy-2-oxoglutarate glyoxylate-lyase | 4-Hydroxy-2-oxoglutarate → Pyruvate + Glyoxalate | cytosol | 4.1.3.16, 4.1.1.3, 4.1.2.14 | - | -
rxn00512: Glycolate:NAD+ oxidoreductase | NADH + Glyoxalate + H+ → NAD + Glycolate | cytosol | 1.1.1.26, 1.1.1.29 | - | -
rxn00333: (S)-2-Hydroxy-acid:oxygen 2-oxidoreductase | O2 + Glycolate → H2O2 + Glyoxalate | cytosol | 1.1.3.15 | - | -
rxn00371: Formate:NAD+ oxidoreductase | NAD + Formate → NADH + CO2 | cytosol | 1.2.1.2 | - | -
rxn00908: glycine synthase | NAD + Glycine + Tetrahydrofolate ⇌ NADH + CO2 + NH3 + 5-10-Methylenetetrahydrofolate | cytosol | 2.1.2.10 | - | -
rxn00980: 2-Phosphoglycolate phosphohydrolase | H2O + 2-Phosphoglycolate → Phosphate + H+ + Glycolate | cytosol | 3.1.3.18 | - | -
rxn01280: (R)-Glycerate:NAD+ oxidoreductase | NADH + H+ + Tartronate semialdehyde → NAD + Glycerate | cytosol | 1.1.1.60 | - | -
rxn01281: (R)-Glycerate:NADP+ oxidoreductase | NADPH + H+ + Tartronate semialdehyde → NADP + Glycerate | cytosol | 1.1.1.60 | - | -
rxn01305: Glycol:NAD+ oxidoreductase | NAD + 1,2-Ethanediol ⇌ NADH + H+ + Glycolaldehyde | cytosol | 1.1.1.77 | - | -
rxn12822: L-Glutamate:ferredoxin oxidoreductase (transaminating) | 2-Oxoglutarate + L-Glutamine + 2 H+ + 2 Reducedferredoxin → 2 L-Glutamate + 2 Oxidizedferredoxin | cytosol | 1.4.7.1 | - | -